Organism: Bos taurus
Category: Metabolic

## Description
A triglyceride (TG, triacylglycerol, TAG, or triacylglyceride) is an ester derived from glycerol and three fatty acids. Triglycerides are the main constituents of body fat in humans and other animals, as well as vegetable fat. They are also present in the blood to enable the bidirectional transference of adipose fat and blood glucose from the liver, and are a major component of human skin oils (Wikipedia). De novo biosynthesis of triglycerides is also known as the phosphatidic acid pathway, and it is mainly associated with the liver and adipose tissue. All membrane-localized enzymes are coloured dark green in the image. First, dihydroxyacetone phosphate (or glycerone phosphate) from glycolysis is used by the cytosolic enzyme glycerol-3-phosphate dehydrogenase [NAD(+)] to synthesize sn-glycerol 3-phosphate. Second, the mitochondrial outer membrane enzyme glycerol-3-phosphate acyltransferase esterifies an acyl-group to the sn-1 position of sn-glycerol 3-phosphate to form 1-acyl-sn-glycerol 3-phosphate (lysophosphatidic acid or LPA). The next three steps are localized to the endoplasmic reticulum membrane. The enzyme 1-acyl-sn-glycerol-3-phosphate acyltransferase converts LPA into phosphatidic acid (1,2-diacyl-sn-glycerol 3-phosphate) by esterifying an acyl-group to the sn-2 position of the glycerol backbone. Next, magnesium-dependent phosphatidate phosphatase catalyzes the conversion of phosphatidic acid into diacylglycerol. Last, the enzyme diacylglycerol O-acyltransferase synthesizes triacylglycerol from diacylglycerol and a fatty acyl-CoA.

## Proteins
Glycerol-3-phosphate dehydrogenase [NAD(+)], cytoplasmic (GPD1, Q5EA88); Dihydroxyacetone phosphate acyltransferase (GNPAT, A4IF87); Lipin 1 (LPIN1, E1BPE8); Diacylglycerol O-acyltransferase 1 (DGAT1, Q8MK44); 1-acyl-sn-glycerol-3-phosphate acyltransferase alpha (AGPAT1, Q95JH2)

## Metabolites
Clupanodonoyl-CoA; Coenzyme A; DG(20:3(8Z,11Z,14Z)/22:0/0:0); Dihomo-gamma-Linolenoyl-CoA; Dihydroxyacetone phosphate; Docosanoyl-CoA; Glycerol 3-phosphate; Hydrogen Ion; LPA(20:3(8Z,11Z,14Z)/0:0); NAD; NADH; PA(20:3(8Z,11Z,14Z)/22:0); Phosphate; TG(20:3(8Z,11Z,14Z)/22:0/22:5(7Z,10Z,13Z,16Z,19Z)); Water

## Reactions
1. NADH + Dihydroxyacetone phosphate + Hydrogen Ion => NAD + Glycerol 3-phosphate; enzyme: Glycerol-3-phosphate dehydrogenase [NAD(+)], cytoplasmic (GPD1)
2. Dihomo-gamma-Linolenoyl-CoA + Glycerol 3-phosphate => Coenzyme A + LPA(20:3(8Z,11Z,14Z)/0:0); enzyme: Dihydroxyacetone phosphate acyltransferase (GNPAT)
3. Transport: LPA(20:3(8Z,11Z,14Z)/0:0) [Mitochondrial Outer Membrane] => LPA(20:3(8Z,11Z,14Z)/0:0) [Endoplasmic Reticulum Membrane]
4. Docosanoyl-CoA + LPA(20:3(8Z,11Z,14Z)/0:0) => Coenzyme A + PA(20:3(8Z,11Z,14Z)/22:0); enzyme: 1-acyl-sn-glycerol-3-phosphate acyltransferase alpha (AGPAT1)
5. Water + PA(20:3(8Z,11Z,14Z)/22:0) => DG(20:3(8Z,11Z,14Z)/22:0/0:0) + Phosphate; enzyme: Lipin 1 (LPIN1)
6. Clupanodonoyl-CoA + DG(20:3(8Z,11Z,14Z)/22:0/0:0) => Coenzyme A + TG(20:3(8Z,11Z,14Z)/22:0/22:5(7Z,10Z,13Z,16Z,19Z)); enzyme: Diacylglycerol O-acyltransferase 1 (DGAT1)

## Linked pathways
Glycolysis via Dihydroxyacetone phosphate

Pathway: De Novo Triacylglycerol Biosynthesis TG(20:3(8Z,11Z,14Z)/22:0/22:5(7Z,10Z,13Z,16Z,19Z)) (SMP0076747, PW077763)